1226753.6 (emmamglass/ProbioticsAndWomensHealth): Limonene and pinene degradation
Organism: Mycolicibacterium mucogenicum DSM 44124
10 reactions and 69 genes.
The model file names no subsystems; reactions are grouped by the subsystem or pathway that their identifiers have in BiGG, VMH, KEGG or MetaCyc, so a group may be only a fragment of its pathway.
Gene identifiers with a prefix, such as mdx:BTO20_34820, appear to be sequence matches in KEGG and can belong to other species.

- Perillaldehyde + H2O + NAD ⇌ Perillic acid + NADH + 2 H+ in the cytosol. Aldehyde:NAD+ oxidoreductase (EC 1.2.1.3), encoded by mdx:BTO20_34820 or mcb:Mycch_1580 or mnv:MNVI_17930 or mpa:MAP_1658 or mcb:Mycch_2488 or tsm:ASU32_21110 or mthn:4412656_00421 or myn:MyAD_07990 or mter:4434518_00084 or mcht:MCHIJ_20770 or mit:OCO_33880 or mhib:MHIB_28710.
- (4S,7R)-4-Isopropenyl-7-methyl-2-oxo-oxepanone + H2O → (3S)-6-Hydroxy-3-isopropenyl-heptanoate + H+ in the cytosol. 4-isopropenyl-7-methyloxepan-2-one lactonohydrolase (EC 3.1.1.83), encoded by age:AA314_00828 or hbc:AEM38_14050 or mpo:Mpop_3187 or miz:BAB75_04735 or myv:G155_10735 or brc:BCCGELA001_11680 or lmoi:VV02_08280 or actw:F7P10_24180 or pmob:HG718_09215 or dsu:Dsui_1821 or mrh:MycrhN_5657 or pre:PCA10_22420 or mid:MIP_04719 or apra:G3A50_17355 or brc:BCCGELA001_30945 or mft:XA26_49440 or pseq:AD006_00085 or buo:BRPE64_ACDS02780 or lmoi:VV02_16325 or sall:SAZ_01570 or noa:BKM31_25815.
- cis-2-Methyl-5-isopropylhexa-2,5-dienoyl-CoA + H2O ⇌ 3-Hydroxy-2,6-dimethyl-5-methylene-heptanoyl-CoA in the cytosol. cis-2-Methyl-5-isopropylhexa-2,5-dienoyl-CoA hydro-lyase (EC 4.2.1.17), encoded by mdx:BTO20_22480 or mgro:FZ046_23880 or mye:AB431_05435 or mft:XA26_11260 or myv:G155_24340 or sro:Sros_0998 or mcht:MCHIJ_07150 or myv:G155_07005 or mgro:FZ046_18455 or roa:Pd630_LPD01071 or psee:FRP1_08495 or myv:G155_26220 or mgro:FZ046_24720 or msa:Mycsm_02194 or mphl:MPHLCCUG_04271 or mva:Mvan_4253 or myn:MyAD_21190 or mcht:MCHIJ_42380 or msm:MSMEG_5185 or myv:G155_24180 or myn:MyAD_23665 or mgro:FZ046_10940 or miz:BAB75_25895 or myv:G155_08930 or sok:D0B54_16600 or mauu:NCTC10437_05371 or nno:NONO_c33140 or myn:MyAD_22515.
- trans-2-Methyl-5-isopropylhexa-2,5-dienoyl-CoA + H2O ⇌ 3-Hydroxy-2,6-dimethyl-5-methylene-heptanoyl-CoA in the cytosol. trans-2-Methyl-5-isopropylhexa-2,5-dienoyl-CoA hydro-lyase (EC 4.2.1.17), encoded by mdx:BTO20_22480 or mgro:FZ046_23880 or mye:AB431_05435 or mft:XA26_11260 or myv:G155_24340 or sro:Sros_0998 or mcht:MCHIJ_07150 or myv:G155_07005 or mgro:FZ046_18455 or roa:Pd630_LPD01071 or psee:FRP1_08495 or myv:G155_26220 or mgro:FZ046_24720 or msa:Mycsm_02194 or mphl:MPHLCCUG_04271 or mva:Mvan_4253 or myn:MyAD_21190 or mcht:MCHIJ_42380 or msm:MSMEG_5185 or myv:G155_24180 or myn:MyAD_23665 or mgro:FZ046_10940 or miz:BAB75_25895 or myv:G155_08930 or sok:D0B54_16600 or mauu:NCTC10437_05371 or nno:NONO_c33140 or myn:MyAD_22515.
- (+)-Limonene + NADPH + O2 + H+ → Limonene oxide + H2O + NADP in the cytosol. limonene,NADPH:oxygen oxidoreductase (EC 1.14.13.107), encoded by sphj:BSL82_10485 or src:M271_44285 or spha:D3Y57_19625 or mft:XA26_54530 or aol:S58_71450 or mft:XA26_26540.
- Limonene + NADH + O2 + H+ → (4S)-Limonene-1,2-epoxide + H2O + NAD in the cytosol. (S)-limonene,NADH:oxygen oxidoreductase (EC 1.14.13.107), encoded by sphj:BSL82_10485 or src:M271_44285 or spha:D3Y57_19625 or mft:XA26_54530 or aol:S58_71450 or mft:XA26_26540.
- NADH + O2 + H+ + (+)-Limonene → H2O + NAD + Limonene oxide in the cytosol. Limonene 1,2-Monooxygenase (EC 1.14.13.107), encoded by sphj:BSL82_10485 or src:M271_44285 or spha:D3Y57_19625 or mft:XA26_54530 or aol:S58_71450 or mft:XA26_26540.
- NADPH + O2 + H+ + Limonene → H2O + NADP + (4S)-Limonene-1,2-epoxide in the cytosol. (S)-limonene,NADPH:oxygen oxidoreductase (EC 1.14.13.107), encoded by sphj:BSL82_10485 or src:M271_44285 or spha:D3Y57_19625 or mft:XA26_54530 or aol:S58_71450 or mft:XA26_26540.
- (1R,2R,4S)-1-methyl-4-(prop-1-en-2-yl)cyclohexane-1,2-diol → H2O + (4S)-Limonene-1,2-epoxide in the cytosol. limonene-1,2-epoxide hydrolase (EC 3.3.2.8), encoded by mft:XA26_26140 or sch:Sphch_3345.
- Limonene-1,2-diol → Limonene oxide + H2O in the cytosol. limonene-1,2-epoxide hydrolase (EC 3.3.2.8), encoded by mft:XA26_26140 or sch:Sphch_3345.